115711.10 (emmamglass/PATHGENN): Fatty acid biosynthesis
Organism: Chlamydia pneumoniae AR39
38 reactions and 9 genes.
The model file names no subsystems; reactions are grouped by the subsystem or pathway that their identifiers have in BiGG, VMH, KEGG or MetaCyc, so a group may be only a fragment of its pathway.
Identifiers like cpn:CPn0414 are KEGG genes, often of other species, which seem to stand in for this genome's matching genes.

reaction | equation | compartment | EC | gene rule | PMID
rxn38011_c: ACCOACr | Acetyl-CoA + ATP + H2CO3 -> Malonyl-CoA + ADP + Phosphate + H+ | cytosol | 6.4.1.2 | cpn:CPn0414 or cpn:CPn0183 or cpa:CP_0586 or cpn:CPn0058 | -
rxn30156_c: FabD | H+ + Malonyl-CoA + ACP <-> CoA + Malonyl-acyl-carrierprotein- | cytosol | 2.3.1.39, 2.3.1.85, 2.3.1.86 | cpn:CPn0297 | -
rxn38482_c: 3-oxo-hexanoyl-[acyl-carrier protein] synthase | Butyryl-ACP + Malonyl-acyl-carrierprotein- <-> CO2 + 3-Oxohexanoyl-[acp] + ACP | cytosol | 2.3.1.179, 2.3.1.180, 2.3.1.41 | cpn:CPn0916 | -
rxn38484_c: 3-Hydroxyhexanoyl-[Acyl-Carrier Protein] Reductase | NADP + D-3-Hydroxyhexanoyl-[acp] <-> NADPH + 3-Oxohexanoyl-[acp] | cytosol | 1.1.1.100, 2.3.1.85, 2.3.1.86 | cpn:CPn0296 | -
rxn31276_c: 3-oxoacyl-[acyl-carrier-protein] synthase | Myristoyl-ACP + Malonyl-acyl-carrierprotein- <-> 3-oxohexadecanoyl-acp + CO2 + ACP | cytosol | 2.3.1.179, 2.3.1.180, 2.3.1.41 | cpn:CPn0916 | -
rxn31257_c: (3R)-3-Hydroxypalmitoyl-[acyl-carrier-protein]:NADP+ oxidoreductase | NADP + 2 H+ + R-3-hydroxypalmitoyl-acyl-carrierprotein- <-> NADPH + 3-oxohexadecanoyl-acp | cytosol | 1.1.1.100, 2.3.1.85, 2.3.1.86 | cpn:CPn0296 | -
rxn38486_c: 3-oxo-decanoyl-[acyl-carrier protein] synthase | Octanoyl-ACP + Malonyl-acyl-carrierprotein- <-> 3-oxodecanoyl-acp + CO2 + ACP | cytosol | 2.3.1.179, 2.3.1.180, 2.3.1.41 | cpn:CPn0916 | -
rxn31255_c: (3R)-3-Hydroxydecanoyl-[acyl-carrier-protein]:NADP+ oxidoreductase | NADP + (R)-3-Hydroxydecanoyl-[acyl-carrier protein] <-> NADPH + H+ + 3-oxodecanoyl-acp | cytosol | 1.1.1.100, 2.3.1.85, 2.3.1.86 | cpn:CPn0296 | -
rxn38490_c: Beta-Ketoacyl-Acp Synthetase | Dodecanoyl-ACP + Malonyl-acyl-carrierprotein- <-> 3-oxotetradecanoyl-acp + CO2 + ACP | cytosol | 2.3.1.179, 2.3.1.180, 2.3.1.41 | cpn:CPn0916 | -
rxn38492_c: 3-Oxo-Meristoyl-[Acyl-Carrier Protein] Reductase | NADP + HMA <-> NADPH + 3-oxotetradecanoyl-acp | cytosol | 1.1.1.100, 2.3.1.85, 2.3.1.86 | cpn:CPn0296 | -
rxn38485_c: 3-oxo-octanoyl-[acyl-carrier protein] synthase | Hexanoyl-ACP + H+ + Malonyl-acyl-carrierprotein- <-> 3-oxooctanoyl-acp + CO2 + ACP | cytosol | 2.3.1.179, 2.3.1.180, 2.3.1.41 | cpn:CPn0916 | -
rxn31256_c: (3R)-3-Hydroxyoctanoyl-[acyl-carrier-protein]:NADP+ oxidoreductase | NADP + (R)-3-Hydroxyoctanoyl-[acyl-carrier protein] <-> NADPH + H+ + 3-oxooctanoyl-acp | cytosol | 1.1.1.100, 2.3.1.85, 2.3.1.86 | cpn:CPn0296 | -
rxn37965_c: Acetoacetyl-[Acyl-Carrier Protein] Synthase | Acetyl-ACP + Malonyl-acyl-carrierprotein- <-> Acetoacetyl-ACP + CO2 + ACP | cytosol | 2.3.1.179, 2.3.1.180, 2.3.1.41 | cpn:CPn0916 | -
rxn31254_c: (3R)-3-Hydroxybutanoyl-[acyl-carrier protein]:NADP+ oxidoreductase | NADP + (R)-3-Hydroxybutanoyl-[acyl-carrier protein] <-> NADPH + Acetoacetyl-ACP | cytosol | 1.1.1.100, 2.3.1.85, 2.3.1.86 | cpn:CPn0296 | -
rxn38487_c: 3-oxo-dodecanoyl-[acyl-carrier protein] synthase | Decanoyl-ACP + Malonyl-acyl-carrierprotein- <-> 3-oxododecanoyl-acp + CO2 + ACP | cytosol | 2.3.1.179, 2.3.1.180, 2.3.1.41 | cpn:CPn0916 | -
rxn38489_c: 3-Oxo-Dodecanoyl-[Acyl-Carrier Protein] Reductase | NADP + D-3-Hydroxydodecanoyl-[acp] <-> NADPH + 3-oxododecanoyl-acp | cytosol | 1.1.1.100, 2.3.1.85, 2.3.1.86 | cpn:CPn0296 | -
rxn30096_c: 3-Oxoacyl-[Acyl-Carrier-Protein] Synthase Homolog | hexadecanoyl-acp + H+ + Malonyl-acyl-carrierprotein- <-> 3-Oxostearoyl-[acp] + CO2 + ACP | cytosol | 2.3.1.-, 2.3.1.179, 2.3.1.41 | cpn:CPn0916 | -
rxn31275_c: C-acyltransferase(decarboxylating, oxoacyl- and enoyl-reducing) | NAD + Myristoyl-ACP <-> (2E)-Tetradecenoyl-[acp] + NADH + 2 H+ | cytosol | 1.3.1.9, 2.3.1.86 | cpn:CPn0406 | -
rxn30116_c: C-acyltransferase(decarboxylating, oxoacyl- and enoyl-reducing and | NADP + Myristoyl-ACP <-> NADPH + 2 H+ + (2E)-Tetradecenoyl-[acp] | cytosol | 1.3.1.10, 2.3.1.85 | cpn:CPn0406 | -
rxn31326_c: Fatty-Acid Synthase | HMA <-> H2O + (2E)-Tetradecenoyl-[acp] | cytosol | 2.3.1.85, 2.3.1.86, 4.2.1.59 | cpn:CPn0651 | -
rxn31323_c: Fatty-Acid Synthase | (R)-3-Hydroxyoctanoyl-[acyl-carrier protein] <-> H2O + (2E)-Octenoyl-[acp] | cytosol | 2.3.1.85, 2.3.1.86, 4.2.1.58 | cpn:CPn0651 | -
rxn34718_c: Enoyl-[Acyl-Carrier-Protein] Reductase (Nadph) (N-C8:0) | (2E)-Octenoyl-[acp] + NADPH + H+ <-> NADP + Octanoyl-ACP | cytosol | 1.3.1.10, 1.3.1.39, 2.3.1.85 | cpn:CPn0406 | -
rxn25746_c: Trans Oct-2-Enoyl-[Acp] Reductase | NAD + Octanoyl-ACP <-> NADH + H+ + (2E)-Octenoyl-[acp] | cytosol | 1.3.1.9, 2.3.1.86 | cpn:CPn0406 | -
rxn31322_c: Fatty-Acid Synthase | D-3-Hydroxyhexanoyl-[acp] <-> H2O + (2E)-Hexenoyl-[acp] | cytosol | 2.3.1.85, 2.3.1.86, 4.2.1.58 | cpn:CPn0651 | -
rxn34717_c: Enoyl-[Acyl-Carrier-Protein] Reductase (Nadph) (N-C6:0) | (2E)-Hexenoyl-[acp] + NADPH + H+ <-> NADP + Hexanoyl-ACP | cytosol | 1.3.1.10, 1.3.1.39, 2.3.1.85 | cpn:CPn0406 | -
rxn25745_c: Trans Hex-2-Enoyl-[Acp]-Reductase | NAD + Hexanoyl-ACP <-> NADH + H+ + (2E)-Hexenoyl-[acp] | cytosol | 1.3.1.9, 2.3.1.86 | cpn:CPn0406 | -
rxn31324_c: Fatty-Acid Synthase | (R)-3-Hydroxydecanoyl-[acyl-carrier protein] <-> H2O + H+ + (2E)-Decenoyl-[acp] | cytosol | 2.3.1.85, 2.3.1.86, 4.2.1.58 | cpn:CPn0651 | -
rxn31272_c: 2enoyl-acp reductase (c10:0) | NAD + Decanoyl-ACP <-> (2E)-Decenoyl-[acp] + NADH + 2 H+ | cytosol | 1.3.1.9, 2.3.1.86 | cpn:CPn0406 | -
rxn34709_c: Enoyl-[Acyl-Carrier-Protein] Reductase (Nadph) (N-C10:0) | NADPH + 2 H+ + (2E)-Decenoyl-[acp] <-> NADP + Decanoyl-ACP | cytosol | 1.3.1.10, 2.3.1.85 | cpn:CPn0406 | -
rxn31321_c: Crotonoyl-[Acyl-Carrier-Protein] Hydratase | (R)-3-Hydroxybutanoyl-[acyl-carrier protein] <-> H2O + But-2-enoyl-[acyl-carrier protein] | cytosol | 4.2.1.58 | cpn:CPn0651 | -
rxn31253_c: 2enoyl-acp reductase (c4:0) | NAD + Butyryl-ACP <-> But-2-enoyl-[acyl-carrier protein] + NADH + 2 H+ | cytosol | 1.3.1.9, 2.3.1.86 | cpn:CPn0406 | -
rxn34716_c: Enoyl-[Acyl-Carrier-Protein] Reductase (Nadph) (N-C4:0) | NADPH + 2 H+ + But-2-enoyl-[acyl-carrier protein] <-> NADP + Butyryl-ACP | cytosol | 1.3.1.10 | cpn:CPn0406 | -
rxn31325_c: Fatty-Acid Synthase | D-3-Hydroxydodecanoyl-[acp] <-> H2O + (2E)-Dodecenoyl-[acp] | cytosol | 2.3.1.85, 2.3.1.86, 4.2.1.58 | cpn:CPn0651 | -
rxn25749_c: Trans Dodec-2-Enoyl-[Acp] Reductase | NAD + Dodecanoyl-ACP <-> (2E)-Dodecenoyl-[acp] + NADH + 2 H+ | cytosol | 1.3.1.9, 2.3.1.86 | cpn:CPn0406 | -
rxn34710_c: Enoyl-[Acyl-Carrier-Protein] Reductase (Nadph) (N-C12:0) | NADPH + 2 H+ + (2E)-Dodecenoyl-[acp] <-> NADP + Dodecanoyl-ACP | cytosol | 1.3.1.10, 1.3.1.39, 2.3.1.85 | cpn:CPn0406 | -
rxn31327_c: Fatty-Acid Synthase | R-3-hydroxypalmitoyl-acyl-carrierprotein- + 2 H+ <-> H2O + (2E)-Hexadecenoyl-[acp] | cytosol | 2.3.1.85, 2.3.1.86, 4.2.1.61 | cpn:CPn0651 | -
rxn31887_c: Hexadecanoyl-[Acyl-Carrier Protein:Malonyl-Coa | (2E)-Hexadecenoyl-[acp] + NADPH + H+ <-> NADP + hexadecanoyl-acp | cytosol | 1.3.1.10, 2.3.1.85 | cpn:CPn0406 | -
rxn31277_c: 2enoyl-acp reductase (c16:0) | NAD + hexadecanoyl-acp <-> NADH + H+ + (2E)-Hexadecenoyl-[acp] | cytosol | 1.3.1.9, 2.3.1.86 | cpn:CPn0406 | -

Genes: cpn:CPn0916, cpn:CPn0414, cpn:CPn0183, cpa:CP_0586, cpn:CPn0058, cpn:CPn0297, cpn:CPn0406, cpn:CPn0651, cpn:CPn0296